AGORA2 Enterococcus faecium Com15: Cell wall biosynthesis
Organism: Enterococcus faecium Com15
67 reactions and 42 genes.

- dTDP-4-amino-4,6-dideoxy-D-galactose ⇌ dTDP-3-oxo-4,6-dideoxy-D-glucose + Ammonium in the cytosol. dTDP-4-amino-4,6-dideoxy-D-glucose ammonia-lyase(dTDP-3-oxo-4,6-dideoxy-D-glucose-forming), encoded by WP_002314658.1 or EFWG_RS06355.
- CMP + 2 H+ + Plasmenylethanolamine ⇌ 1-Alkenyl-2-acylglycerol + CDP-ethanolamine(1-) in the cytosol. R07384, encoded by WP_002291862.1 or EFWG_RS12230. MetaNetX MNXR17268.
- N-Acetyl-beta-D-mannosaminyl-1,4-N-acetyl-D- glucosaminyldiphosphoundecaprenol + 45 CDPglycerol ⇌ 45 CMP + 45 H+ + Prenol-45n teichoic acid in the cytosol. CDP-glycerol polyglycerophosphate glycerophosphotransferase, no gene assigned. MetaNetX MNXR28650.
- 45 D-alanine + 45 ATP + Prenol-45n teichoic acid → 45 AMP + 45 H2O + 45 Diphosphate + Prenol-45n teichoic acid-alanine substituted in the cytosol. D-alanine-polyphosphoribitol ligase, encoded by (EFWG_RS12440 or EFWG_RS12435) and EFWG_RS12430 and EFWG_RS12420 and (EFWG_RS12425 or WP_002292356.1). MetaNetX MNXR28649.
- Peptidoglycan polymer (n-1 subunits) + Prenol-45n teichoic acid-alanine substituted ⇌ glycerol teichoic acid (n=45), linked, D-ala substituted + Undecaprenyl phosphate in the cytosol. Teichoic acid D-alanine substituted export, encoded by EFWG_RS11725 and EFWG_RS11730. MetaNetX MNXR28654.
- UDP-N-acetyl-alpha-D-glucosamine(2-) + Undecaprenyl phosphate → UMP + Undecaprenyl diphospho N-acetyl-glucosamine in the cytosol. UDP-N-acetylglucosamine:undecaprenylphosphate N-acetylglucosamine -1-phosphate transferase (EC 2.7.8.33), encoded by EFWG_RS11780. MetaNetX MNXR81467.
- H2O + 30 UDP-N-acetyl-D-galactosamine(2-) + 30 UDPglucose ⇌ minor teichoic acid (acetylgalactosamine glucose phosphate, n=30) + 30 UDP + 30 UMP in the cytosol. Minor teichoic acid synthesis (n=30), no gene assigned. MetaNetX MNXR84311.
- UDP-N-acetylmuramoyl-L-alanyl-gamma-D-glutamyl-L-lysyl-D-alanyl-D-alanine + Undecaprenyl phosphate → Undecaprenyl-diphospho-N-acetylmuramoyl-L-alanyl-gamma-D-glutamyl-L-lysyl-D-alanyl-D-alanine + UMP in the cytosol. phospho-N-acetylmuramoyl-pentapeptide-transferase (gamma-glutamate) (EC 2.7.8.13), encoded by WP_002291862.1 or EFWG_RS12230. MetaNetX MNXR55822.
- Undecaprenyl-diphospho-N-acetylmuramoyl-L-alanyl-gamma-D-glutamyl-L-lysyl-D-alanyl-D-alanine + UDP-N-acetyl-alpha-D-glucosamine(2-) → H+ + Undecaprenyl-diphospho-N-acetylmuramoyl-(N-acetylglucosamine)-L-alanyl-gamma-D-glutamyl-L-lysyl-D-alanyl-D-alanine + UDP in the cytosol. UDP-N-acetylglucosamine-N-acetylmuramyl-(pentapeptide)pyrophosphoryl-undecaprenol N-acetylglucosamine transferase (EC 2.4.1.227), encoded by WP_002291857.1 or EFWG_RS12220. MetaNetX MNXR55984.
- ATP + Ammonium + Undecaprenyl-diphospho-N-acetylmuramoyl-(N-acetylglucosamine)-L-alanyl-gamma-D-glutamyl-L-lysyl-D-alanyl-D-alanine → ADP + H+ + phosphate + Undecaprenyl-diphospho-N-acetylmuramoyl-(N-acetylglucosamine)-L-alanyl-D-isoglutaminyl-L-lysyl-D-alanyl-D-alanine in the cytosol. glutamine synthetase (uaaGgla) (EC 6.3.1.2), encoded by EFWG_RS12630. MetaNetX MNXR83020.
- Undecaprenyl phosphate + UDP-N-acetylmuramoyl-L-alanyl-D-glutamyl-meso-2,6-diaminopimeloyl-D-alanyl-D-alanine → Undecaprenyl-diphospho-N-acetylmuramoyl-L-alanyl-D-glutamyl-meso-2,6-diaminopimeloyl-D-alanyl-D-alanine + UMP in the cytosol. phospho-N-acetylmuramoyl-pentapeptide-transferase (meso-2,6-diaminopimelate) (EC 2.7.8.13), encoded by WP_002291862.1 or EFWG_RS12230. MetaNetX MNXR4101.
- UDP-N-acetyl-alpha-D-glucosamine(2-) + Undecaprenyl-diphospho-N-acetylmuramoyl-L-alanyl-D-glutamyl-meso-2,6-diaminopimeloyl-D-alanyl-D-alanine → H+ + Undecaprenyl-diphospho-N-acetylmuramoyl-(N-acetylglucosamine)-L-ala-D-glu-meso-2,6-diaminopimeloyl-D-ala-D-ala + UDP in the cytosol. UDP-N-acetylglucosamine-N-acetylmuramyl-(pentapeptide)pyrophosphoryl-undecaprenol N-acetylglucosamine transferase (EC 2.4.1.227), encoded by WP_002291857.1 or EFWG_RS12220. MetaNetX MNXR55985.
- ATP + Ammonium + Undecaprenyl-diphospho-N-acetylmuramoyl-(N-acetylglucosamine)-L-ala-D-glu-meso-2,6-diaminopimeloyl-D-ala-D-ala → ADP + H+ + phosphate + Undecaprenyl-diphospho-N-acetylmuramoyl-(N-acetylglucosamine)-L-alanyl-D-glutaminyl-meso-2,6-diaminopimeloyl-D-alanyl-D-alanine in the cytosol. glutamine synthetase (uaagmda) (EC 6.3.1.2), encoded by EFWG_RS12630. MetaNetX MNXR83021.
- Peptidoglycan polymer (n-1 subunits) + H+ + Undecaprenyl-diphospho-N-acetylmuramoyl-(N-acetylglucosamine)-L-ala-D-glu-meso-2,6-diaminopimeloyl-D-ala-D-ala → Peptidoglycan polymer (n subunits) + CO2 + Undecaprenyl diphosphate in the cytosol. Peptidoglycan subunit synthesis, encoded by EFWG_RS06775 or EFWG_RS18165 or EFWG_RS09730. MetaNetX MNXR67415.
- H2O + Undecaprenyl diphosphate → H+ + phosphate + Undecaprenyl phosphate in the cytosol. undecaprenyl-diphosphatase (EC 3.6.1.27), encoded by WP_002309434.1 or EFWG_RS10100. MetaNetX MNXR55989.
- Peptidoglycan polymer (n-1 subunits) + Prenol-45n teichoic acid-glucose substituted ⇌ glycerol teichoic acid (n=45), linked, glucose substituted + Undecaprenyl phosphate in the cytosol. Teichoic acid glucose substituted export, encoded by EFWG_RS11730 and EFWG_RS11725. MetaNetX MNXR28653.
- Peptidoglycan polymer (n-1 subunits) + Prenol-45n teichoic acid ⇌ glycerol teichoic acid (n=45), linked, unsubstituted + Undecaprenyl phosphate in the cytosol. Teichoic acid unsubstituted export, encoded by EFWG_RS11730 and EFWG_RS11725. MetaNetX MNXR28652.
- Prenol-45n teichoic acid + 45 UDPglucose ⇌ 45 H+ + Prenol-45n teichoic acid-glucose substituted + 45 UDP in the cytosol. Polyglycerol-phosphate alpha-glucosyltransferase, encoded by EFWG_RS11560. MetaNetX MNXR80491.
- Ethanolamine → Acetaldehyde + Ammonium in the cytosol. Ethanolamine ammonia-lyase (EC 4.3.1.7), encoded by EFWG_RS10325 or WP_002306865.1. Rhea 15316; KEGG R00749; MetaNetX MNXR97968.
- Acetyl-CoA + D-Glucosamine 1-phosphate → N-Acetyl-D-glucosamine 1-phosphate + CoA + H+ in the cytosol. glucosamine-1-phosphate N-acetyltransferase (EC 2.3.1.157), encoded by 565663.4.2253_5_4.peg. MetaNetX MNXR2417.
- ATP + Ammonium + Undecaprenyl-diphospho-N-acetylmuramoyl-(N-acetylglucosamine)-L-alanyl-D-glutamyl-L-lysyl-D-alanyl-D-alanine → ADP + H+ + phosphate + Undecaprenyl-diphospho-N-acetylmuramoyl-(N-acetylglucosamine)-L-alanyl-D-glutaminyl-L-lysyl-D-alanyl-D-alanine in the cytosol. glutamine synthetase (uaaAgld) (EC 6.3.1.2), encoded by EFWG_RS12630. MetaNetX MNXR83019.
- Glycerol 3-phosphate + fa6coa,Iso-C16:0 CoA Isohexadecanoyl-CoA ⇌ 1-hexadecanoyl-sn-glycerol 3-phosphate + CoA in the cytosol. Hexadecanoyl(palmitoyl)-glycerol-3-phosphate O-acyltransferase, encoded by WP_002290229.1 or (EFWG_RS10580 and EFWG_RS13380). MetaNetX MNXR80496.
- 1,2-Diisoheptadecanoyl-sn-glycerol + UDPglucose ⇌ H+ + Monoglucosyl-1,2 diisoheptadecanoylglycerol + UDP in the cytosol. isoheptadecanoyl-UDP-glucosyltransferase (monoglucosyl), no gene assigned. MetaNetX MNXR80528.
- Monoglucosyl-1,2 diisoheptadecanoylglycerol + UDPglucose ⇌ Diglucosyl-1,2 diisoheptadecanoylglycerol + H+ + UDP in the cytosol. isoheptadecanoyl-UDP-glucosyltransferase (diglucosyl), no gene assigned. MetaNetX MNXR80519.
- 24 CDPglycerol + Diglucosyl-1,2 diisoheptadecanoylglycerol ⇌ 24 CMP + 24 H+ + Isoheptadecanoyllipoteichoic acid (n=24), linked, unsubstituted in the cytosol. isoheptadecanoyl-lipoteichoic acid synthesis (n=24), linked, unsubstituted (EC 2.7.8.12), no gene assigned. MetaNetX MNXR28749.
- Isoheptadecanoyllipoteichoic acid (n=24), linked, unsubstituted + 24 UDPglucose ⇌ 24 H+ + Isoheptadecanoyllipoteichoic acid (n=24), linked, glucose substituted + 24 UDP in the cytosol. Isoheptadecanoyl-lipoteichoic acid synthesis n=24 linked glucose substituted, encoded by EFWG_RS11560. MetaNetX MNXR80537.
- 24 D-alanine + 24 ATP + Isoheptadecanoyllipoteichoic acid (n=24), linked, unsubstituted → 24 AMP + 24 H2O + Isoheptadecanoyllipoteichoic acid (n=24), linked, D-alanine substituted + 24 Diphosphate in the cytosol. Isoheptadecanoyl-lipoteichoic acid synthesis n=24 unlinked D-alanine substituted, encoded by EFWG_RS12420. MetaNetX MNXR28776.
- Isoheptadecanoyllipoteichoic acid (n=24), linked, unsubstituted + 24 UDP-N-acetyl-alpha-D-glucosamine(2-) ⇌ 24 H+ + Isoheptadecanoyllipoteichoic acid (n=24), linked, N-acetyl-D-glucosamine + 24 UDP in the cytosol. isoheptadecanoyl-lipoteichoic acid synthesis (n=24), linked, N-acetylglucosamine substituted (EC 2.7.8.-), encoded by EFWG_RS11780. MetaNetX MNXR67457.
- D-Glucosamine 1-phosphate ⇌ D-Glucosamine 6-phosphate in the cytosol. phosphoglucosamine mutase (EC 5.4.2.10), encoded by 565663.4.168_3.peg or 565663.4.40_3.peg. MetaNetX MNXR4183.
- Glycerol 3-phosphate + Stearoyl-CoA (n-C18:0CoA) → 1-octadecanoyl-sn-glycerol 3-phosphate + CoA in the cytosol. Stearoyl-glycerol-3-phosphate O-acyltransferase, encoded by WP_002290229.1 or (EFWG_RS13380 and EFWG_RS10580). MetaNetX MNXR92341.
- 1,2-Diacyl-sn-glycerol (dioctadecanoyl, n-C18:0) + UDPglucose → H+ + Monoglucosyl-1,2 distearoylglycerol + UDP in the cytosol. Stearoyl-UDP-glucosyltransferase monoglucosyl, no gene assigned. MetaNetX MNXR94335.
- Monoglucosyl-1,2 distearoylglycerol + UDPglucose → Diglucosyl-1,2 distearoylglycerol + H+ + UDP in the cytosol. Stearoyl-UDP-glucosyltransferase diglucosyl, no gene assigned. MetaNetX MNXR80518.
- 24 CDPglycerol + Diglucosyl-1,2 distearoylglycerol ⇌ 24 CMP + 24 H+ + Stearoyllipoteichoic acid (n=24), linked, unsubstituted in the cytosol. stearoyl-lipoteichoic acid synthesis (n=24), linked, unsubstituted (EC 2.7.8.12), no gene assigned. MetaNetX MNXR28748.
- Stearoyllipoteichoic acid (n=24), linked, unsubstituted + 24 UDPglucose ⇌ 24 H+ + Stearoyllipoteichoic acid (n=24), linked, glucose substituted + 24 UDP in the cytosol. Stearoyl-lipoteichoic acsd synthesis n=24 linked glucose substituted, encoded by EFWG_RS11560. MetaNetX MNXR80536.
- 24 D-alanine + 24 ATP + Stearoyllipoteichoic acid (n=24), linked, unsubstituted → 24 AMP + 24 H2O + 24 Diphosphate + Stearoyllipoteichoic acid (n=24), linked, D-alanine substituted in the cytosol. Stearoyl-lipoteichoic acid synthesis n=24 unlinked D-alanine substituted, encoded by EFWG_RS12420. MetaNetX MNXR28775.
- Stearoyllipoteichoic acid (n=24), linked, unsubstituted + 24 UDP-N-acetyl-alpha-D-glucosamine(2-) ⇌ 24 H+ + Stearoyllipoteichoic acid (n=24), linked, N-acetyl-D-glucosamine + 24 UDP in the cytosol. stearoyl-lipoteichoic acid synthesis (n=24), linked, N-acetylglucosamine substituted (EC 2.7.8.-), encoded by EFWG_RS11780. MetaNetX MNXR67456.
- Glycerol 3-phosphate + Tetradecanoyl-CoA (n-C14:0CoA) ⇌ 1-tetradecanoyl-sn-glycerol 3-phosphate + CoA in the cytosol. Tetradecanoyl-CoA(myristoyl)-glycerol-3-phosphate O-acyltransferase, encoded by WP_002290229.1 or (EFWG_RS10580 and EFWG_RS13380). MetaNetX MNXR28660.
- dTDP-4-dehydro-6-deoxy-alpha-D-glucose(2-) → dTDP-4-dehydro-6-deoxy-L-mannose(2-) in the cytosol. DTDP-4-Dehydrorhamnose 3, 5-Epimerase (EC 5.1.3.13), encoded by WP_002292883.1 or EFWG_RS11755. MetaNetX MNXR74752.
- 24 CDPglycerol + Diglucosyl-1,2 dianteisoheptadecanoylglycerol ⇌ Anteisoheptadecanoyllipoteichoic acid (n=24), linked, unsubstituted + 24 CMP + 24 H+ in the cytosol. anteisoheptadecanoyl-lipoteichoic acid synthesis (n=24), linked, unsubstituted (EC 2.7.8.12), no gene assigned. MetaNetX MNXR28750.
- Anteisoheptadecanoyllipoteichoic acid (n=24), linked, unsubstituted + 24 UDPglucose ⇌ Anteisoheptadecanoyllipoteichoic acid (n=24), linked, glucose substituted + 24 H+ + 24 UDP in the cytosol. Anteisoheptadecanoyl-lipoteichoic acid synthesis n=24 linked glucose substituted, encoded by EFWG_RS11560. MetaNetX MNXR80538.
- Anteisoheptadecanoyllipoteichoic acid (n=24), linked, unsubstituted + 24 D-alanine + 24 ATP → Anteisoheptadecanoyllipoteichoic acid (n=24), linked, D-alanine substituted + 24 AMP + 24 H2O + 24 Diphosphate in the cytosol. Anteisoheptadecanoyl-lipoteichoic acid synthesis n=24 unlinked D-alanine substituted, encoded by EFWG_RS12420. MetaNetX MNXR28777.
- Anteisoheptadecanoyllipoteichoic acid (n=24), linked, unsubstituted + 24 UDP-N-acetyl-alpha-D-glucosamine(2-) ⇌ Anteisoheptadecanoyllipoteichoic acid (n=24), linked, N-acetyl-D-glucosamine + 24 H+ + 24 UDP in the cytosol. anteisoheptadecanoyl-lipoteichoic acid synthesis (n=24), linked, N-acetylglucosamine substituted (EC 2.7.8.-), encoded by EFWG_RS11780. MetaNetX MNXR67458.
- Myristoyllipoteichoic acid (n=24), linked, unsubstituted + 24 UDPglucose ⇌ 24 H+ + Myristoyllipoteichoic acid (n=24), linked, glucose substituted + 24 UDP in the cytosol. Myristoyl-lipoteichoic acid synthesis n=24 linked glucose substituted, encoded by EFWG_RS11560. MetaNetX MNXR80535.
- Palmitoyllipoteichoic acid (n=24), linked, unsubstituted + 24 UDPglucose ⇌ 24 H+ + Palmitoyllipoteichoic acid (n=24), linked, glucose substituted + 24 UDP in the cytosol. Palmitoyl-lipoteichoic acid synthesis n=24 linked glucose substituted, encoded by EFWG_RS11560. MetaNetX MNXR80534.
- Anteisopentadecanoyllipoteichoic acid (n=24), linked, unsubstituted + 24 UDPglucose ⇌ Anteisopentadecanoyllipoteichoic acid (n=24), linked, glucose substituted + 24 H+ + 24 UDP in the cytosol. Anteisopentadecanoyl-lipoteichoic acid synthesis n=24 linked glucose substituted, encoded by EFWG_RS11560. MetaNetX MNXR80541.
- Isotetradecanoyllipoteichoic acid (n=24), linked, unsubstituted + 24 UDPglucose ⇌ 24 H+ + Isotetradecanoyllipoteichoic acid (n=24), linked, glucose substituted + 24 UDP in the cytosol. Isotetradecanoyl-lipoteichoic acid synthesis n=24 linked glucose substituted, encoded by EFWG_RS11560. MetaNetX MNXR80539.
- Isopentadecanoyllipoteichoic acid (n=24), linked, unsubstituted + 24 UDPglucose ⇌ 24 H+ + Isopentadecanoyllipoteichoic acid (n=24), linked, glucose substituted + 24 UDP in the cytosol. Isopentadecanoyl-lipoteichoic acid synthesis n=24 linked glucose substituted, encoded by EFWG_RS11560. MetaNetX MNXR80540.
- Isohexadecanoyllipoteichoic acid (n=24), linked, unsubstituted + 24 UDPglucose ⇌ 24 H+ + Isohexadecanoyllipoteichoic acid (n=24), linked, glucose substituted + 24 UDP in the cytosol. Isohexadecanoyl-lipoteichoic acid synthesis n=24 linked glucose substituted, encoded by EFWG_RS11560. MetaNetX MNXR80542.
- 24 D-alanine + 24 ATP + Myristoyllipoteichoic acid (n=24), linked, unsubstituted → 24 AMP + 24 H2O + Myristoyllipoteichoic acid (n=24), linked, D-alanine substituted + 24 Diphosphate in the cytosol. Myristoyl-lipoteichoic acid synthesis n=24 unlinked D-alanine substituted, encoded by EFWG_RS12420. MetaNetX MNXR94336.
- 24 D-alanine + 24 ATP + Palmitoyllipoteichoic acid (n=24), linked, unsubstituted → 24 AMP + 24 H2O + Palmitoyllipoteichoic acid (n=24), linked, D-alanine substituted + 24 Diphosphate in the cytosol. Palmitoyl-lipoteichoic acid synthesis n=24 unlinked D-alanine substituted, encoded by EFWG_RS12420. MetaNetX MNXR28773.
- Anteisopentadecanoyllipoteichoic acid (n=24), linked, unsubstituted + 24 D-alanine + 24 ATP → Anteisopentadecanoyllipoteichoic acid (n=24), linked, D-alanine substituted + 24 AMP + 24 H2O + 24 Diphosphate in the cytosol. Anteisopentadecanoyl-lipoteichoic acid synthesis n=24 unlinked D-alanine substituted, encoded by EFWG_RS12420. MetaNetX MNXR80543.
- 24 D-alanine + 24 ATP + Isotetradecanoyllipoteichoic acid (n=24), linked, unsubstituted → 24 AMP + 24 H2O + Isotetradecanoyllipoteichoic acid (n=24), linked, D-alanine substituted + 24 Diphosphate in the cytosol. Isotetradecanoyl-lipoteichoic acid synthesis n=24 unlinked D-alanine substituted, encoded by EFWG_RS12420. MetaNetX MNXR28778.
- 24 D-alanine + 24 ATP + Isopentadecanoyllipoteichoic acid (n=24), linked, unsubstituted → 24 AMP + 24 H2O + Isopentadecanoyllipoteichoic acid (n=24), linked, D-alanine substituted + 24 Diphosphate in the cytosol. Isopentadecanoyl-lipoteichoic acid synthesis n=24 unlinked D-alanine substituted, encoded by EFWG_RS12420. MetaNetX MNXR28779.
- 24 D-alanine + 24 ATP + Isohexadecanoyllipoteichoic acid (n=24), linked, unsubstituted → 24 AMP + 24 H2O + Isohexadecanoyllipoteichoic acid (n=24), linked, D-alanine substituted + 24 Diphosphate in the cytosol. Isohexadecanoyl-lipoteichoic acid synthesis n=24 unlinked D-alanine substituted, encoded by EFWG_RS12420. MetaNetX MNXR28781.
- Myristoyllipoteichoic acid (n=24), linked, unsubstituted + 24 UDP-N-acetyl-alpha-D-glucosamine(2-) ⇌ 24 H+ + Myristoyllipoteichoic acid (n=24), linked, N-acetyl-D-glucosamine + 24 UDP in the cytosol. myristoyl-lipoteichoic acid synthesis (n=24), linked, N-acetylglucosamine substituted (EC 2.7.8.-), encoded by EFWG_RS11780. MetaNetX MNXR67455.
- Palmitoyllipoteichoic acid (n=24), linked, unsubstituted + 24 UDP-N-acetyl-alpha-D-glucosamine(2-) ⇌ 24 H+ + Palmitoyllipoteichoic acid (n=24), linked, N-acetyl-D-glucosamine + 24 UDP in the cytosol. palmitoyl-lipoteichoic acid synthesis (n=24), linked, N-acetylglucosamine substituted (EC 2.7.8.-), encoded by EFWG_RS11780. MetaNetX MNXR67454.
- Anteisopentadecanoyllipoteichoic acid (n=24), linked, unsubstituted + 24 UDP-N-acetyl-alpha-D-glucosamine(2-) ⇌ Anteisopentadecanoyllipoteichoic acid (n=24), linked, N-acetyl-D-glucosamine + 24 H+ + 24 UDP in the cytosol. anteisopentadecanoyl-lipoteichoic acid synthesis (n=24), linked, N-acetylglucosamine substituted (EC 2.7.8.-), encoded by EFWG_RS11780. MetaNetX MNXR67461.
- Isotetradecanoyllipoteichoic acid (n=24), linked, unsubstituted + 24 UDP-N-acetyl-alpha-D-glucosamine(2-) ⇌ 24 H+ + Isotetradecanoyllipoteichoic acid (n=24), linked, N-acetyl-D-glucosamine + 24 UDP in the cytosol. isotetradecanoyl-lipoteichoic acid synthesis (n=24), linked, N-acetylglucosamine substituted (EC 2.7.8.-), encoded by EFWG_RS11780. MetaNetX MNXR67459.
- Isopentadecanoyllipoteichoic acid (n=24), linked, unsubstituted + 24 UDP-N-acetyl-alpha-D-glucosamine(2-) ⇌ 24 H+ + Isopentadecanoyllipoteichoic acid (n=24), linked, N-acetyl-D-glucosamine + 24 UDP in the cytosol. isopentadecanoyl-lipoteichoic acid synthesis (n=24), linked, N-acetylglucosamine substituted (EC 2.7.8.-), encoded by EFWG_RS11780. MetaNetX MNXR67460.
- Isohexadecanoyllipoteichoic acid (n=24), linked, unsubstituted + 24 UDP-N-acetyl-alpha-D-glucosamine(2-) ⇌ 24 H+ + Isohexadecanoyllipoteichoic acid (n=24), linked, N-acetyl-D-glucosamine + 24 UDP in the cytosol. isohexadecanoyl-lipoteichoic acid synthesis (n=24), linked, N-acetylglucosamine substituted (EC 2.7.8.-), encoded by EFWG_RS11780. MetaNetX MNXR67462.
- H+ + NADPH + UDP-N-acetyl-3-O-(1-carboxyvinyl)-D-glucosamine → NADP+ + UDP-N-acetylmuramate in the cytosol. UDP-N-acetylenolpyruvoylglucosamine reductase (EC 1.1.1.158), encoded by WP_002308397.1 or EFWG_RS06000. MetaNetX MNXR55988.
- L-alanine + ATP + UDP-N-acetylmuramate → ADP + H+ + phosphate + UDP-N-acetylmuramoyl-L-alanine in the cytosol. UDP-N-acetylmuramoyl-L-alanine synthetase (EC 6.3.2.8), encoded by EFWG_RS08355. MetaNetX MNXR55986.
- ATP + D-Glutamate + UDP-N-acetylmuramoyl-L-alanine → ADP + H+ + phosphate + UDP-N-acetylmuramoyl-L-alanyl-D-glutamate in the cytosol. UDP-N-acetylmuramoyl-L-alanyl-D-glutamate synthetase (EC 6.3.2.9), encoded by EFWG_RS12225 or WP_002315409.1. MetaNetX MNXR5205.
- ATP + L-lysine + UDP-N-acetylmuramoyl-L-alanyl-D-glutamate ⇌ ADP + H+ + phosphate + UDP-N-acetylmuramoyl-L-alanyl-alpha-D-glutamyl-L-lysine in the cytosol. UDP-N-acetylmuramoyl-L-alanyl-D-glutamate:L-lysine ligase, encoded by WP_002314792.1 or EFWG_RS07645.
- meso-2,6-Diaminoheptanedioate + ATP + UDP-N-acetylmuramoyl-L-alanyl-D-glutamate → ADP + H+ + phosphate + UDP-N-acetylmuramoyl-L-alanyl-D-gamma-glutamyl-meso-2,6-diaminopimelate in the cytosol. UDP-N-acetylmuramoyl-L-alanyl-D-glutamyl-meso-2,6-diaminopimelate synthetase (EC 6.3.2.13), encoded by WP_024636474.1. MetaNetX MNXR5186.
- D-Alanyl-D-alanine + ATP + UDP-N-acetylmuramoyl-L-alanyl-D-gamma-glutamyl-meso-2,6-diaminopimelate → ADP + H+ + phosphate + UDP-N-acetylmuramoyl-L-alanyl-D-glutamyl-meso-2,6-diaminopimeloyl-D-alanyl-D-alanine in the cytosol. UDP-N-acetylmuramoyl-L-alanyl-D-glutamyl-meso-2,6-diaminopimeloyl-D-alanyl-D-alanine synthetase (EC 6.3.2.15), encoded by WP_002315567.1. MetaNetX MNXR5251.
- Farnesyl diphosphate + 8 Isopentenyl diphosphate → 8 Diphosphate + Undecaprenyl diphosphate in the cytosol. Undecaprenyl diphosphate synthase (EC 2.5.1.31), encoded by EFWG_RS07790. MetaNetX MNXR55990.